Path2Models BMID000000142654: Biosynthesis of vancomycin group antibiotics
Organism: Wolbachia endosymbiont of Drosophila simulans wNo
1 reaction and 1 gene.
The model assigns no subsystems; reactions are grouped by the KEGG pathway of their KEGG reaction, so a group may be only a fragment of its pathway. Arrows are two-way because the pipeline did not curate directions.

1. dTDPglucose 4,6-hydro-lyase (MNXR5009_i), EC 4.2.1.46
   H2O + dTDP-4-dehydro-6-deoxy-alpha-D-glucose ⇌ dTDP-alpha-D-glucose  (intracellular)
   Genes: wNo_02090